Automatically generated model for Zebrafish-Muscle-dko - Zebrafish-Muscle-dko (SimonLammmm/ad-pd-retinoid): Histidine metabolism
Organism: an organism or community that the file does not name
5 reactions.
The model file names no subsystems; reactions are grouped by the subsystem or pathway that their identifiers have in BiGG, VMH, KEGG or MetaCyc, so a group may be only a fragment of its pathway.

- ATP + Ribose 5-phosphate <-> AMP + 5-Phospho-alpha-D-ribose 1-diphosphate in the cytoplasm. ATP:D-ribose-5-phosphate diphosphotransferase [cytosol] (EC 2.7.6.1), no gene assigned.
- L-histidine -> Ammonia + Urocanate in the cytoplasm. L-histidine ammonia-lyase (urocanate-forming) [cytosol] (EC 4.3.1.3), no gene assigned.
- H2O + Urocanate -> 4-Imidazolone-5-propanoate in the cytoplasm. 4,5-Dihydro-4-oxo-5-imidazolepropanoate hydro-lyase [cytosol] (EC 4.2.1.49), no gene assigned.
- H2O + 4-Imidazolone-5-propanoate -> N-Formimidoyl-L-glutamate in the cytoplasm. 4-imidazolone-5-propanoate amidohydrolase [cytosol] (EC 3.5.2.7), no gene assigned.
- H+ + 5,6,7,8-Tetrahydrofolate + N-Formimidoyl-L-glutamate -> L-Glutamate + 5forthf c in the cytoplasm. 2-Oxobutanoate dehydrogenase [cytosol] (EC 2.1.2.5), no gene assigned.